Model Exported from COBRA Toolbox (emilpaulitz/PCM): diacylglycerol synthesis, chloroplast
Organism: an organism or community that the file does not name
3 reactions.

1. phosphatic acid phosphatase, EC 3.1.3.4
   H2O, water [chloroplast] + [GP1001] PA(16:0/16:0) [chloroplastMembrane] -> Orthophosphate [chloroplast] + [GL0201] DG(16:0/16:0) [chloroplastMembrane]
   Evidence: PMID 17652095

2. phosphatic acid phosphatase, EC 3.1.3.4
   H2O, water [chloroplast] + [GP1001] PA(18:1(9Z)/16:0), prokaryotic [chloroplastMembrane] -> Orthophosphate [chloroplast] + [GL0201] DG(18:1(9Z)/16:0), prokaryotic [chloroplastMembrane]
   Evidence: PMID 17652095

3. phosphatic acid phosphatase, EC 3.1.3.4
   H2O, water [chloroplast] + [GP1001] PA(18:2(9Z,12Z)/18:2(9Z,12Z)) [chloroplastMembrane] -> Orthophosphate [chloroplast] + [GL0201] DG(18:2(9Z,12Z)/18:2(9Z,12Z)) [chloroplastMembrane]
   Evidence: PMID 17652095